Steroid biosynthesis in Lactiplantibacillus plantarum
Subsystem of Lactobacillus plantarum strain RI-208 (Tjmoutinho/Lactobacillus), a genome-scale metabolic model of Lactiplantibacillus plantarum. It holds 3 reactions and 1 gene.
The model file names no subsystems; reactions are grouped by the subsystem or pathway that their identifiers have in BiGG, VMH, KEGG or MetaCyc, so a group may be only a fragment of its pathway.

1. rxn07312, EC 2.1.1.41
   S-Adenosyl-L-methionine + Cycloartenol <=> S-Adenosyl-homocysteine + H+ + 24-Methylenecycloartanol  (cytosol)
   Genes: 1590_._364_._peg_._846

2. S-Adenosyl-L-methionine:zymosterol C-methyltransferase, EC 2.1.1.41
   S-Adenosyl-L-methionine + Zymosterol <=> S-Adenosyl-homocysteine + H+ + Fecosterol  (cytosol)
   Genes: 1590_._364_._peg_._846

3. (S)-2,3-Epoxysqualene mutase (cyclizing, lanosterol-forming), EC 5.4.99.7
   Lanosterol => Squalene 2,3-oxide  (cytosol)